Mycobacterium_SEED_model (GalanVE/MeIA_2025_Bioinformatica): Thiamine metabolism
Organism: an organism or community that the file does not name
7 reactions and 5 genes.
The model file names no subsystems; reactions are grouped by the subsystem or pathway that their identifiers have in BiGG, VMH, KEGG or MetaCyc, so a group may be only a fragment of its pathway.

1. ATP:4-amino-5-hydroxymethyl-2-methylpyrimidine 5-phosphotransferase (rxn02484_c0), EC 2.7.1.49
   ATP + Toxopyrimidine <-> ADP + H+ + 4-Amino-5-phosphomethyl-2-methylpyrimidine  (cytosol_0)
   Genes: fig|6666666.1447716.peg.4269

2. ATP:4-amino-2-methyl-5-phosphomethylpyrimidine phosphotransferase (rxn03108_c0), EC 2.7.4.7
   ATP + H+ + 4-Amino-5-phosphomethyl-2-methylpyrimidine <-> ADP + 4-Amino-2-methyl-5-diphosphomethylpyrimidine  (cytosol_0)
   Genes: fig|6666666.1447716.peg.4269

3. 2 methyl 4 amino 5 hydroxymethylpyrimidine diphosphate 4 methyl 5 2 phosphoethyl thiazole 2 methyl 4 aminopyridine 5 methenyltransferase (rxn02305_c0), EC 2.5.1.3
   4-Methyl-5--2-phosphoethyl-thiazole + 4-Amino-2-methyl-5-diphosphomethylpyrimidine <-> PPi + Thiamine phosphate  (cytosol_0)
   Genes: fig|6666666.1447716.peg.4291

4. ATP:thiamin-phosphate phosphotransferase (rxn00438_c0), EC 2.7.4.16
   ATP + H+ + Thiamine phosphate <-> ADP + TPP  (cytosol_0)
   Genes: fig|6666666.1447716.peg.3340

5. glycine oxidase (rxn07295_c0), EC 1.4.3.19
   Glycine -> 3 H+ + Iminoglycine  (cytosol_0)
   Genes: fig|6666666.1447716.peg.4290

6. 1-Deoxy-D-xylulose-5-phosphate pyruvate-lyase (carboxylating) (rxn03909_c0), EC 2.2.1.7
   Pyruvate + H+ + Glyceraldehyde3-phosphate -> CO2 + 1-deoxy-D-xylulose5-phosphate  (cytosol_0)
   Genes: fig|6666666.1447716.peg.3042

7. ATP thiamine diphosphotransferase (rxn00440_c0), EC 2.7.6.2
   Thiamin + ATP -> AMP + H+ + TPP  (cytosol_0)
   Genes: unknown gene

Genes: fig|6666666.1447716.peg.4291, fig|6666666.1447716.peg.4269, fig|6666666.1447716.peg.4290, fig|6666666.1447716.peg.3042, fig|6666666.1447716.peg.3340